ethanol degradation II in an organism or community that the file does not name
Subsystem of SGB_021 (petemeng/metagenomics-best-practices), a genome-scale metabolic model of an organism or community that the file does not name. It holds 44 reactions and 7 genes.

1. 2,5-dioxopentanoate:NADP+ 5-oxidoreductase (rxn00196_c0), EC 1.2.1.3
   H2O + NADP + 2,5-Dioxopentanoate ⇌ 2 H+ + NADPH + 2-Oxoglutarate  (cytosol)
   Genes: SGB_021__k141_1197_15 or SGB_021__k141_40548_2 or SGB_021__k141_45155_50 or SGB_021__k141_52083_7

2. Ethanol:NAD+ oxidoreductase (rxn00543_c0), EC 1.1.1.1
   NAD + Ethanol ⇌ H+ + NADH + Acetaldehyde  (cytosol)
   Genes: SGB_021__k141_46679_16

3. Acetaldehyde:NAD+ oxidoreductase (rxn00506_c0), EC 1.2.1.3
   H2O + NAD + Acetaldehyde → 2 H+ + NADH + Acetate  (cytosol)
   Genes: SGB_021__k141_1197_15 or SGB_021__k141_40548_2 or SGB_021__k141_45155_50

4. Acetate:CoA ligase (AMP-forming) (rxn00175_c0), EC 6.2.1.1
   ATP + CoA + Acetate → PPi + H+ + AMP + Acetyl-CoA  (cytosol)
   Genes: SGB_021__k141_25938_7

5. ATP:acetate adenylyltransferase (rxn00226_c0), EC 6.2.1.1
   ATP + Acetate → PPi + Acetyl adenylate  (cytosol)
   Genes: SGB_021__k141_25938_7

6. acetyl adenylate:CoA acetyltransferase (rxn00176_c0), EC 6.2.1.1
   CoA + Acetyl adenylate → H+ + AMP + Acetyl-CoA  (cytosol)
   Genes: SGB_021__k141_25938_7

7. 3-aminopropanal:NAD+ oxidoreductase (rxn00653_c0), EC 1.2.1.3
   2 H+ + NADH + beta-Alanine ⇌ H2O + NAD + 3-Aminopropanal  (cytosol)
   Genes: SGB_021__k141_1197_15 or SGB_021__k141_40548_2 or SGB_021__k141_45155_50

8. Glycerol:NAD+ oxidoreductase (rxn00763_c0), EC 1.1.1.1
   NAD + Glycerol ⇌ H+ + NADH + D-Glyceraldehyde  (cytosol)
   Genes: SGB_021__k141_46679_16

9. D-Glyceraldehyde:NAD+ oxidoreductase (rxn01286_c0), EC 1.2.1.3
   H2O + NAD + D-Glyceraldehyde → 2 H+ + NADH + Glycerate  (cytosol)
   Genes: SGB_021__k141_1197_15 or SGB_021__k141_40548_2 or SGB_021__k141_45155_50

10. 4-Aminobutyraldehyde:NAD+ oxidoreductase (rxn01459_c0), EC 1.2.1.3
   H2O + NADP + 4-Aminobutanal → 2 H+ + NADPH + GABA  (cytosol)
   Genes: SGB_021__k141_1197_15 or SGB_021__k141_40548_2 or SGB_021__k141_45155_50

11. Retinol:NAD+ oxidoreductase (rxn01530_c0), EC 1.1.1.1
   NAD + Retinol ⇌ H+ + NADH + Retinal  (cytosol)
   Genes: SGB_021__k141_46679_16

12. (R)-Mevalonate:NAD+ oxidoreductase (rxn01608_c0), EC 1.1.1.1
   NADH + Mevaldate → NAD + Mevalonic acid  (cytosol)
   Genes: SGB_021__k141_46679_16

13. Propane-1,3-diol:NAD+ 1-oxidoreductase (rxn01710_c0), EC 1.1.1.1
   H+ + NADH + Propanal ⇌ NAD + Optal  (cytosol)
   Genes: SGB_021__k141_46679_16

14. 4-aminobutanal:NAD+ 1-oxidoreductase (rxn01851_c0), EC 1.2.1.3
   H2O + NAD + 4-Aminobutanal → 2 H+ + NADH + GABA  (cytosol)
   Genes: SGB_021__k141_1197_15 or SGB_021__k141_40548_2 or SGB_021__k141_45155_50

15. Phenylethylalcohol:NAD+ oxidoreductase (rxn01902_c0), EC 1.1.1.1
   NAD + 2-phenylethanol ⇌ H+ + NADH + alpha-Tolualdehyde  (cytosol)
   Genes: SGB_021__k141_46679_16

16. Indole-3-acetaldehyde:NAD+ oxidoreductase (rxn01937_c0), EC 1.2.1.3
   H2O + NAD + Indoleacetaldehyde ⇌ 2 H+ + NADH + Indoleacetate  (cytosol)
   Genes: SGB_021__k141_1197_15 or SGB_021__k141_40548_2 or SGB_021__k141_45155_50

17. 2-Propyn-1-al:NAD+ oxidoreductase (rxn02106_c0), EC 1.2.1.3
   H2O + NAD + 2-Propyn-1-al ⇌ 2 H+ + NADH + Propynoate  (cytosol)
   Genes: SGB_021__k141_1197_15 or SGB_021__k141_40548_2 or SGB_021__k141_45155_50

18. D-Glucuronolactone:NAD+ oxidoreductase (rxn02122_c0), EC 1.2.1.3
   2 H2O + NAD + Glucurone → 3 H+ + NADH + D-Glucarate  (cytosol)
   Genes: SGB_021__k141_1197_15 or SGB_021__k141_40548_2 or SGB_021__k141_45155_50

19. 4-Trimethylammoniobutanal:NAD+ 1-oxidoreductase (rxn02350_c0), EC 1.2.1.3
   H2O + NAD + 4-Trimethylammoniobutanal ⇌ 2 H+ + NADH + gamma-butyrobetaine  (cytosol)
   Genes: SGB_021__k141_1197_15 or SGB_021__k141_40548_2 or SGB_021__k141_45155_50

20. 3,4-Dihydroxyphenylacetaldehyde:NAD+ oxidoreductase (rxn02364_c0), EC 1.2.1.3
   H2O + NAD + Protocatechuatealdehyde ⇌ 2 H+ + NADH + Homoprotocatechuate  (cytosol)
   Genes: SGB_021__k141_1197_15 or SGB_021__k141_40548_2 or SGB_021__k141_45155_50

21. (S)-Methylmalonate semialdehyde:NAD+ oxidoreductase (rxn02729_c0), EC 1.2.1.3
   H2O + NAD + 3-Oxo-2-methylpropanoate ⇌ 2 H+ + NADH + Methylmalonate  (cytosol)
   Genes: SGB_021__k141_1197_15 or SGB_021__k141_40548_2 or SGB_021__k141_45155_50

22. Imidazole acetaldehyde:NAD+ oxidoreductase (rxn02853_c0), EC 1.2.1.3
   H2O + NAD + Imidazole acetaldehyde ⇌ 2 H+ + NADH + 4-Imidazoleacetate  (cytosol)
   Genes: SGB_021__k141_1197_15 or SGB_021__k141_40548_2 or SGB_021__k141_45155_50

23. 4-Hydroxyphenylethanol:NAD+ oxidoreductase (rxn02996_c0), EC 1.1.1.1
   NAD + Tyrosol ⇌ H+ + NADH + 4-Hydroxyphenylacetaldehyde  (cytosol)
   Genes: SGB_021__k141_46679_16

24. rxn03282 (rxn03282_c0), EC 1.1.1.1
   NAD + 5beta-Cholestane-3alpha,7alpha,26-triol ⇌ H+ + NADH + 3alpha,7alpha-Dihydroxy-5beta-cholestan-26-al  (cytosol)
   Genes: SGB_021__k141_46679_16

25. 3alpha,7alpha-Dihydroxy-5beta-cholestan-26-al:NAD+ oxidoreductase (rxn03106_c0), EC 1.2.1.3
   H2O + NAD + 3alpha,7alpha-Dihydroxy-5beta-cholestan-26-al ⇌ 2 H+ + NADH + 3alpha,7alpha-Dihydroxy-5beta-cholestanate  (cytosol)
   Genes: SGB_021__k141_1197_15 or SGB_021__k141_40548_2 or SGB_021__k141_45155_50

26. 3,4-Dihydroxyphenylethyleneglycol:NAD+ oxidoreductase (rxn03333_c0), EC 1.1.1.1
   NAD + 3,4-Dihydroxyphenylethyleneglycol ⇌ H+ + NADH + 3,4-Dihydroxymandelaldehyde  (cytosol)
   Genes: SGB_021__k141_46679_16

27. 3,4-Dihydroxymandelaldehyde:NAD+ oxidoreductase (rxn03335_c0), EC 1.2.1.3
   H2O + NAD + 3,4-Dihydroxymandelaldehyde ⇌ 2 H+ + NADH + Dihydroxymandelic acid  (cytosol)
   Genes: SGB_021__k141_1197_15 or SGB_021__k141_40548_2 or SGB_021__k141_45155_50

28. 3-Methoxy-4-hydroxyphenylglycolaldehyde:NAD+ oxidoreductase (rxn03343_c0), EC 1.2.1.3
   H2O + NAD + 3-Methoxy-4-hydroxyphenylglycolaldehyde ⇌ 2 H+ + NADH + Vanillylmandelic acid  (cytosol)
   Genes: SGB_021__k141_1197_15 or SGB_021__k141_40548_2 or SGB_021__k141_45155_50

29. 5-Hydroxyindoleacetaldehyde:NAD+ oxidoreductase (rxn03354_c0), EC 1.2.1.3
   H2O + NAD + 5-Hydroxyindoleacetaldehyde ⇌ 2 H+ + NADH + 5-Hydroxyindoleacetate  (cytosol)
   Genes: SGB_021__k141_1197_15 or SGB_021__k141_40548_2 or SGB_021__k141_45155_50

30. N4-Acetylaminobutanal:NAD+ oxidoreductase (rxn03423_c0), EC 1.2.1.3
   H2O + NAD + N4-Acetylaminobutanal ⇌ 2 H+ + NADH + 4-Acetamidobutanoate  (cytosol)
   Genes: SGB_021__k141_1197_15 or SGB_021__k141_40548_2 or SGB_021__k141_45155_50

31. Chloroacetaldehyde:NAD+ oxidoreductase (rxn03598_c0), EC 1.2.1.3
   H2O + NAD + 2-Chloroethanal ⇌ 2 H+ + NADH + Chloroacetic acid  (cytosol)
   Genes: SGB_021__k141_1197_15 or SGB_021__k141_37564_3 or SGB_021__k141_40548_2 or SGB_021__k141_45155_50 or SGB_021__k141_52083_7

32. 3-Methylbutanol:NAD(P) oxidoreductase (rxn03955_c0), EC 1.1.1.1
   NAD + Isoamyl alcohol ⇌ H+ + NADH + 3-Methylbutanal  (cytosol)
   Genes: SGB_021__k141_46679_16

33. Aldehyde:NAD+ oxidoreductase (rxn04234_c0), EC 1.2.1.3
   H2O + NAD + Perillaldehyde ⇌ 2 H+ + NADH + Perillic acid  (cytosol)
   Genes: SGB_021__k141_1197_15 or SGB_021__k141_40548_2 or SGB_021__k141_45155_50

34. 1-hydroxymethylnaphthalene:NAD+ oxidoreductase (rxn04726_c0), EC 1.1.1.1
   NAD + 1-Naphthalenemethanol ⇌ H+ + NADH + 1-Naphthaldehyde  (cytosol)
   Genes: SGB_021__k141_46679_16

35. (2-naphthyl)methanol:NAD+ oxidoreductase (rxn04736_c0), EC 1.1.1.1
   NAD + (2-Naphthyl)methanol ⇌ H+ + NADH + 2-Naphthaldehyde  (cytosol)
   Genes: SGB_021__k141_46679_16

36. Trichloroethanol:NAD+ oxidoreductase (rxn04908_c0), EC 1.1.1.1
   H+ + NADH + Chloral hydrate → H2O + NAD + Trichloroethanol  (cytosol)
   Genes: SGB_021__k141_46679_16

37. 1-octanal dehydrogenase (NAD+) (rxn09975_c0), EC 1.2.1.3
   H2O + NAD + octanal ⇌ 2 H+ + NADH + octanoate  (cytosol)
   Genes: SGB_021__k141_1197_15 or SGB_021__k141_40548_2 or SGB_021__k141_45155_50

38. fatty aldehyde dehydrogenase (rxn19124_c0), EC 1.2.1.3
   H2O + NAD + 1-Octanal ⇌ 2 H+ + NADH + octanoate  (cytosol)
   Genes: SGB_021__k141_1197_15 or SGB_021__k141_40548_2 or SGB_021__k141_45155_50

39. alcophosphamide:NAD+ oxidoreductase (rxn11809_c0), EC 1.1.1.1
   H+ + NADH + Aldophosphamide ⇌ NAD + Alcophosphamide  (cytosol)
   Genes: SGB_021__k141_46679_16

40. 2-phenyl-1,3-propanediol monocarbamate:NAD+ oxidoreductase (rxn11834_c0), EC 1.1.1.1
   NAD + 2-Phenyl-1,3-propanediol monocarbamate ⇌ H+ + NADH + 3-Carbamoyl-2-phenylpropionaldehyde  (cytosol)
   Genes: SGB_021__k141_46679_16

41. 4-hydroxy-5-phenyltetrahydro-1,3-oxazin-2-one:NAD+ oxidoreductase (rxn11838_c0), EC 1.1.1.1
   NAD + 4-Hydroxy-5-phenyltetrahydro-1,3-oxazin-2-one ⇌ H+ + NADH + 5-Phenyl-1,3-oxazinane-2,4-dione  (cytosol)
   Genes: SGB_021__k141_46679_16

42. trans-3-Chloro-2-propene-1-ol:NAD+ oxidoreductase (rxn14054_c0), EC 1.1.1.1
   NAD + trans-3-Chloro-2-propene-1-ol ⇌ H+ + NADH + 3-Chloroallyl aldehyde  (cytosol)
   Genes: SGB_021__k141_46679_16

43. cis-3-Chloro-2-propene-1-ol:NAD+ oxidoreductase (rxn14089_c0), EC 1.1.1.1
   NAD + cis-3-Chloro-2-propene-1-ol ⇌ H+ + NADH + cis-3-Chloroallyl aldehyde  (cytosol)
   Genes: SGB_021__k141_46679_16

44. 3-Butyn-1-al:NAD+ oxidoreductase (rxn33160_c0), EC 1.2.1.3
   H2O + NAD + 3-Butyn-1-al ⇌ 2 H+ + NADH + 3-Butynoate  (cytosol)
   Genes: SGB_021__k141_1197_15 or SGB_021__k141_40548_2 or SGB_021__k141_45155_50

Genes: SGB_021__k141_25938_7, SGB_021__k141_1197_15, SGB_021__k141_40548_2, SGB_021__k141_45155_50, SGB_021__k141_52083_7, SGB_021__k141_46679_16, SGB_021__k141_37564_3